Pathway: Metabolic pathways - Cylindrospermopsis curvispora (part 1 of 6)
KEGG pathway ccur01100
Organism: Cylindrospermopsis curvispora (Prokaryotes > Bacteria > Cyanobacteriota > Raphidiopsis)
Derived from the reference map by orthology, which does not show that the pathway is active here.
Only part of this genome's gene assignments is listed here.
Class: Pathway map

## Fatty acid biosynthesis, elongation (module M00083, complete in this genome)
Step 1: Acetyl-[acyl-carrier protein] + Malonyl-[acyl-carrier protein] <=> Acetoacetyl-[acp]. Acetyl-[acyl-carrier protein] + Malonyl-[acyl-carrier protein] <=> Acetoacetyl-[acp] + CO2 + Acyl-carrier protein (R04355, EC 2.3.1.179). Catalysed by 3-oxoacyl-[acyl-carrier-protein] synthase II: IAR63_07155, fabF (IAR63_13990).
Step 2: Acetoacetyl-[acp] <=> (3R)-3-Hydroxybutanoyl-[acyl-carrier protein]. (3R)-3-Hydroxybutanoyl-[acyl-carrier protein] + NADP+ <=> Acetoacetyl-[acp] + NADPH + H+ (R04533, EC 1.1.1.100). Catalysed by 3-oxoacyl-[acyl-carrier protein] reductase: fabG (IAR63_04890), IAR63_16590.
Step 3: (3R)-3-Hydroxybutanoyl-[acyl-carrier protein] <=> But-2-enoyl-[acyl-carrier protein]. (3R)-3-Hydroxybutanoyl-[acyl-carrier protein] <=> But-2-enoyl-[acyl-carrier protein] + H2O (R04428, EC 4.2.1.59). Catalysed by 3-hydroxyacyl-[acyl-carrier-protein] dehydratase: fabZ (IAR63_00960).
Step 4: But-2-enoyl-[acyl-carrier protein] <=> Butyryl-[acp]. Butyryl-[acp] + NAD+ <=> But-2-enoyl-[acyl-carrier protein] + NADH + H+ (R04429, EC 1.3.1.9). Catalysed by enoyl-[acyl-carrier protein] reductase I: fabI (IAR63_05800). Alternatively: Butyryl-[acp] + NADP+ <=> But-2-enoyl-[acyl-carrier protein] + NADPH + H+ (R04430, EC 1.3.1.10). Catalysed by enoyl-[acyl-carrier protein] reductase I: fabI.
Step 5: Butyryl-[acp] + Malonyl-[acyl-carrier protein] <=> 3-Oxohexanoyl-[acp]. Butyryl-[acp] + Malonyl-[acyl-carrier protein] <=> 3-Oxohexanoyl-[acp] + CO2 + Acyl-carrier protein (R04952, EC 2.3.1.179). Catalysed by 3-oxoacyl-[acyl-carrier-protein] synthase II: IAR63_07155, fabF.
Step 6: 3-Oxohexanoyl-[acp] <=> (3R)-3-Hydroxyhexanoyl-[acyl-carrier protein]. (3R)-3-Hydroxyhexanoyl-[acyl-carrier protein] + NADP+ <=> 3-Oxohexanoyl-[acp] + NADPH + H+ (R04953, EC 1.1.1.100). Catalysed by 3-oxoacyl-[acyl-carrier protein] reductase: fabG, IAR63_16590.
Step 7: (3R)-3-Hydroxyhexanoyl-[acyl-carrier protein] <=> trans-Hex-2-enoyl-[acp]. (3R)-3-Hydroxyhexanoyl-[acyl-carrier protein] <=> trans-Hex-2-enoyl-[acp] + H2O (R04954, EC 4.2.1.59). Catalysed by 3-hydroxyacyl-[acyl-carrier-protein] dehydratase: fabZ.
Step 8: trans-Hex-2-enoyl-[acp] <=> Hexanoyl-[acp]. Hexanoyl-[acp] + NAD+ <=> trans-Hex-2-enoyl-[acp] + NADH + H+ (R04955, EC 1.3.1.9). Catalysed by enoyl-[acyl-carrier protein] reductase I: fabI. Alternatively: Hexanoyl-[acp] + NADP+ <=> trans-Hex-2-enoyl-[acp] + NADPH + H+ (R04956, EC 1.3.1.10). Catalysed by enoyl-[acyl-carrier protein] reductase I: fabI.
Step 9: Hexanoyl-[acp] + Malonyl-[acyl-carrier protein] <=> 3-Oxooctanoyl-[acp]. Hexanoyl-[acp] + Malonyl-[acyl-carrier protein] <=> 3-Oxooctanoyl-[acp] + CO2 + Acyl-carrier protein (R04957, EC 2.3.1.179). Catalysed by 3-oxoacyl-[acyl-carrier-protein] synthase II: IAR63_07155, fabF.
Step 10: 3-Oxooctanoyl-[acp] <=> (3R)-3-Hydroxyoctanoyl-[acyl-carrier protein]. (3R)-3-Hydroxyoctanoyl-[acyl-carrier protein] + NADP+ <=> 3-Oxooctanoyl-[acp] + NADPH + H+ (R04536, EC 1.1.1.100). Catalysed by 3-oxoacyl-[acyl-carrier protein] reductase: fabG, IAR63_16590.
Step 11: (3R)-3-Hydroxyoctanoyl-[acyl-carrier protein] <=> trans-Oct-2-enoyl-[acp]. (3R)-3-Hydroxyoctanoyl-[acyl-carrier protein] <=> trans-Oct-2-enoyl-[acp] + H2O (R04537, EC 4.2.1.59). Catalysed by 3-hydroxyacyl-[acyl-carrier-protein] dehydratase: fabZ.
Step 12: trans-Oct-2-enoyl-[acp] <=> Octanoyl-[acp]. Octanoyl-[acp] + NAD+ <=> trans-Oct-2-enoyl-[acp] + NADH + H+ (R04958, EC 1.3.1.9). Catalysed by enoyl-[acyl-carrier protein] reductase I: fabI. Alternatively: Octanoyl-[acp] + NADP+ <=> trans-Oct-2-enoyl-[acp] + NADPH + H+ (R04959, EC 1.3.1.10). Catalysed by enoyl-[acyl-carrier protein] reductase I: fabI.
Step 13: Octanoyl-[acp] + Malonyl-[acyl-carrier protein] <=> 3-Oxodecanoyl-[acp]. Octanoyl-[acp] + Malonyl-[acyl-carrier protein] <=> 3-Oxodecanoyl-[acp] + CO2 + Acyl-carrier protein (R04960, EC 2.3.1.179). Catalysed by 3-oxoacyl-[acyl-carrier-protein] synthase II: IAR63_07155, fabF.
Step 14: 3-Oxodecanoyl-[acp] <=> (3R)-3-Hydroxydecanoyl-[acyl-carrier protein]. (3R)-3-Hydroxydecanoyl-[acyl-carrier protein] + NADP+ <=> 3-Oxodecanoyl-[acp] + NADPH (R04534, EC 1.1.1.100). Catalysed by 3-oxoacyl-[acyl-carrier protein] reductase: fabG, IAR63_16590.
Step 15: (3R)-3-Hydroxydecanoyl-[acyl-carrier protein] <=> trans-Dec-2-enoyl-[acp]. (3R)-3-Hydroxydecanoyl-[acyl-carrier protein] <=> trans-Dec-2-enoyl-[acp] + H2O (R04535, EC 4.2.1.59). Catalysed by 3-hydroxyacyl-[acyl-carrier-protein] dehydratase: fabZ.
Step 16: trans-Dec-2-enoyl-[acp] <=> Decanoyl-[acp]. Decanoyl-[acp] + NAD+ <=> trans-Dec-2-enoyl-[acp] + NADH + H+ (R04961, EC 1.3.1.9). Catalysed by enoyl-[acyl-carrier protein] reductase I: fabI. Alternatively: Decanoyl-[acp] + NADP+ <=> trans-Dec-2-enoyl-[acp] + NADPH + H+ (R04962, EC 1.3.1.10). Catalysed by enoyl-[acyl-carrier protein] reductase I: fabI.
Step 17: Decanoyl-[acp] + Malonyl-[acyl-carrier protein] <=> 3-Oxododecanoyl-[acp]. Decanoyl-[acp] + Malonyl-[acyl-carrier protein] <=> 3-Oxododecanoyl-[acp] + CO2 + Acyl-carrier protein (R04963, EC 2.3.1.179). Catalysed by 3-oxoacyl-[acyl-carrier-protein] synthase II: IAR63_07155, fabF.
Step 18: 3-Oxododecanoyl-[acp] <=> (3R)-3-Hydroxydodecanoyl-[acyl-carrier protein]. (3R)-3-Hydroxydodecanoyl-[acyl-carrier protein] + NADP+ <=> 3-Oxododecanoyl-[acp] + NADPH + H+ (R04964, EC 1.1.1.100). Catalysed by 3-oxoacyl-[acyl-carrier protein] reductase: fabG, IAR63_16590.
Step 19: (3R)-3-Hydroxydodecanoyl-[acyl-carrier protein] <=> trans-Dodec-2-enoyl-[acp]. (3R)-3-Hydroxydodecanoyl-[acyl-carrier protein] <=> trans-Dodec-2-enoyl-[acp] + H2O (R04965, EC 4.2.1.59). Catalysed by 3-hydroxyacyl-[acyl-carrier-protein] dehydratase: fabZ.
Step 20: trans-Dodec-2-enoyl-[acp] <=> Dodecanoyl-[acyl-carrier protein]. Dodecanoyl-[acyl-carrier protein] + NAD+ <=> trans-Dodec-2-enoyl-[acp] + NADH + H+ (R04724, EC 1.3.1.9). Catalysed by enoyl-[acyl-carrier protein] reductase I: fabI. Alternatively: Dodecanoyl-[acyl-carrier protein] + NADP+ <=> trans-Dodec-2-enoyl-[acp] + NADPH + H+ (R04725, EC 1.3.1.10). Catalysed by enoyl-[acyl-carrier protein] reductase I: fabI.
Step 21: Dodecanoyl-[acyl-carrier protein] + Malonyl-[acyl-carrier protein] <=> 3-Oxotetradecanoyl-[acp]. Dodecanoyl-[acyl-carrier protein] + Malonyl-[acyl-carrier protein] <=> 3-Oxotetradecanoyl-[acp] + CO2 + Acyl-carrier protein (R04726, EC 2.3.1.179). Catalysed by 3-oxoacyl-[acyl-carrier-protein] synthase II: IAR63_07155, fabF.
Step 22: 3-Oxotetradecanoyl-[acp] <=> (3R)-3-Hydroxytetradecanoyl-[acyl-carrier protein]. (3R)-3-Hydroxytetradecanoyl-[acyl-carrier protein] + NADP+ <=> 3-Oxotetradecanoyl-[acp] + NADPH + H+ (R04566, EC 1.1.1.100). Catalysed by 3-oxoacyl-[acyl-carrier protein] reductase: fabG, IAR63_16590.
Step 23: (3R)-3-Hydroxytetradecanoyl-[acyl-carrier protein] <=> trans-Tetradec-2-enoyl-[acp]. (3R)-3-Hydroxytetradecanoyl-[acyl-carrier protein] <=> trans-Tetradec-2-enoyl-[acp] + H2O (R04568, EC 4.2.1.59). Catalysed by 3-hydroxyacyl-[acyl-carrier-protein] dehydratase: fabZ.
Step 24: trans-Tetradec-2-enoyl-[acp] <=> Tetradecanoyl-[acp]. Tetradecanoyl-[acp] + NAD+ <=> trans-Tetradec-2-enoyl-[acp] + NADH + H+ (R04966, EC 1.3.1.9). Catalysed by enoyl-[acyl-carrier protein] reductase I: fabI. Alternatively: Tetradecanoyl-[acp] + NADP+ <=> trans-Tetradec-2-enoyl-[acp] + NADPH + H+ (R04967, EC 1.3.1.10). Catalysed by enoyl-[acyl-carrier protein] reductase I: fabI.
Step 25: Tetradecanoyl-[acp] + Malonyl-[acyl-carrier protein] <=> 3-Oxohexadecanoyl-[acp]. Tetradecanoyl-[acp] + Malonyl-[acyl-carrier protein] <=> 3-Oxohexadecanoyl-[acp] + CO2 + Acyl-carrier protein (R04968, EC 2.3.1.179). Catalysed by 3-oxoacyl-[acyl-carrier-protein] synthase II: IAR63_07155, fabF.
Step 26: 3-Oxohexadecanoyl-[acp] <=> (3R)-3-Hydroxypalmitoyl-[acyl-carrier protein]. (3R)-3-Hydroxypalmitoyl-[acyl-carrier protein] + NADP+ <=> 3-Oxohexadecanoyl-[acp] + NADPH + H+ (R04543, EC 1.1.1.100). Catalysed by 3-oxoacyl-[acyl-carrier protein] reductase: fabG, IAR63_16590.
Step 27: (3R)-3-Hydroxypalmitoyl-[acyl-carrier protein] <=> trans-Hexadec-2-enoyl-[acp]. (3R)-3-Hydroxypalmitoyl-[acyl-carrier protein] <=> trans-Hexadec-2-enoyl-[acp] + H2O (R04544, EC 4.2.1.59). Catalysed by 3-hydroxyacyl-[acyl-carrier-protein] dehydratase: fabZ.
Step 28: trans-Hexadec-2-enoyl-[acp] <=> Hexadecanoyl-[acp]. Hexadecanoyl-[acp] + NAD+ <=> trans-Hexadec-2-enoyl-[acp] + NADH + H+ (R04969, EC 1.3.1.9). Catalysed by enoyl-[acyl-carrier protein] reductase I: fabI. Alternatively: Hexadecanoyl-[acp] + NADP+ <=> trans-Hexadec-2-enoyl-[acp] + NADPH + H+ (R04970, EC 1.3.1.10). Catalysed by enoyl-[acyl-carrier protein] reductase I: fabI.

## Reductive pentose phosphate cycle (Calvin cycle) (module M00165, complete in this genome)
Step 1: CO2 + D-Ribulose 1,5-bisphosphate <=> 3-Phospho-D-glycerate. D-Ribulose 1,5-bisphosphate + CO2 + H2O <=> 2 3-Phospho-D-glycerate (R00024, EC 4.1.1.39). Catalysed by ribulose-bisphosphate carboxylase large chain: IAR63_02760; ribulose-bisphosphate carboxylase small chain: IAR63_02750.
Step 2: 3-Phospho-D-glycerate <=> 3-Phospho-D-glyceroyl phosphate. ATP + 3-Phospho-D-glycerate <=> ADP + 3-Phospho-D-glyceroyl phosphate (R01512, EC 2.7.2.3). Catalysed by phosphoglycerate kinase: IAR63_04860.
Step 3: 3-Phospho-D-glyceroyl phosphate <=> D-Glyceraldehyde 3-phosphate. D-Glyceraldehyde 3-phosphate + Orthophosphate + NAD+ <=> 3-Phospho-D-glyceroyl phosphate + NADH + H+ (R01061, EC 1.2.1.12, 1.2.1.59). Catalysed by glyceraldehyde 3-phosphate dehydrogenase (phosphorylating): gap (IAR63_05775); glyceraldehyde-3-phosphate dehydrogenase (NAD(P)+) (phosphorylating): IAR63_07465. Alternatively: D-Glyceraldehyde 3-phosphate + Orthophosphate + NADP+ <=> 3-Phospho-D-glyceroyl phosphate + NADPH + H+ (R01063, EC 1.2.1.59). Catalysed by glyceraldehyde-3-phosphate dehydrogenase (NAD(P)+) (phosphorylating): IAR63_07465.
Step 4: D-Glyceraldehyde 3-phosphate <=> Glycerone phosphate (R01015, EC 5.3.1.1). Catalysed by triosephosphate isomerase (TIM): IAR63_05850.
Step 5: D-Glyceraldehyde 3-phosphate + Glycerone phosphate <=> D-Fructose 1,6-bisphosphate. D-Fructose 1,6-bisphosphate <=> Glycerone phosphate + D-Glyceraldehyde 3-phosphate (R01068, EC 4.1.2.13). Catalysed by fructose-bisphosphate aldolase, class II: fba (IAR63_12510).
Step 6: D-Fructose 1,6-bisphosphate <=> D-Fructose 6-phosphate. D-Fructose 1,6-bisphosphate + H2O <=> D-Fructose 6-phosphate + Orthophosphate (R00762, EC 3.1.3.11). Catalysed by fructose-1,6-bisphosphatase I: fbp (IAR63_06330); fructose-1,6-bisphosphatase II / sedoheptulose-1,7-bisphosphatase: glpX (IAR63_15320).
Step 7: D-Fructose 6-phosphate + D-Glyceraldehyde 3-phosphate <=> D-Erythrose 4-phosphate + D-Xylulose 5-phosphate (R01067, EC 2.2.1.1). Catalysed by transketolase: tkt (IAR63_13985).
Step 8: D-Erythrose 4-phosphate + Glycerone phosphate <=> Sedoheptulose 1,7-bisphosphate. Sedoheptulose 1,7-bisphosphate <=> Glycerone phosphate + D-Erythrose 4-phosphate (R01829, EC 4.1.2.13). Catalysed by fructose-bisphosphate aldolase, class II: fba.
Step 9: From the product of step 7: D-Erythrose 4-phosphate + D-Fructose 6-phosphate <=> Sedoheptulose 7-phosphate + D-Glyceraldehyde 3-phosphate. Sedoheptulose 7-phosphate + D-Glyceraldehyde 3-phosphate <=> D-Erythrose 4-phosphate + D-Fructose 6-phosphate (R08575, EC 2.2.1.2). Catalysed by transaldolase: IAR63_05765.
Step 10: From the product of step 8: Sedoheptulose 1,7-bisphosphate <=> Sedoheptulose 7-phosphate. Sedoheptulose 1,7-bisphosphate + H2O <=> Sedoheptulose 7-phosphate + Orthophosphate (R01845, EC 3.1.3.11, 3.1.3.37). Catalysed by fructose-1,6-bisphosphatase II / sedoheptulose-1,7-bisphosphatase: glpX.
Step 11: Sedoheptulose 7-phosphate + D-Glyceraldehyde 3-phosphate <=> D-Ribose 5-phosphate + D-Xylulose 5-phosphate (R01641, EC 2.2.1.1). Catalysed by transketolase: tkt.
Step 12: D-Ribose 5-phosphate <=> D-Ribulose 5-phosphate (R01056, EC 5.3.1.6). Catalysed by ribose 5-phosphate isomerase A: rpiA (IAR63_15650).
Step 13: From the product of step 11: D-Xylulose 5-phosphate <=> D-Ribulose 5-phosphate. D-Ribulose 5-phosphate <=> D-Xylulose 5-phosphate (R01529, EC 5.1.3.1). Catalysed by ribulose-phosphate 3-epimerase: IAR63_16830.
Step 14: D-Ribulose 5-phosphate <=> D-Ribulose 1,5-bisphosphate. ATP + D-Ribulose 5-phosphate <=> ADP + D-Ribulose 1,5-bisphosphate (R01523, EC 2.7.1.19). Catalysed by phosphoribulokinase: IAR63_05410, IAR63_06400.

## Pentose phosphate pathway (Pentose phosphate cycle) (module M00004, complete in this genome)
Step 1: beta-D-Glucose 6-phosphate <=> D-Glucono-1,5-lactone 6-phosphate. beta-D-Glucose 6-phosphate + NADP+ <=> D-Glucono-1,5-lactone 6-phosphate + NADPH + H+ (R02736, EC 1.1.1.363, 1.1.1.49). Catalysed by glucose-6-phosphate 1-dehydrogenase: IAR63_06325. Alternatively: beta-D-Glucose 6-phosphate + NAD+ <=> D-Glucono-1,5-lactone 6-phosphate + NADH + H+ (R10907, EC 1.1.1.363). Catalysed by glucose-6-phosphate 1-dehydrogenase: IAR63_06325.
Step 2: D-Glucono-1,5-lactone 6-phosphate <=> 6-Phospho-D-gluconate. D-Glucono-1,5-lactone 6-phosphate + H2O <=> 6-Phospho-D-gluconate (R02035, EC 3.1.1.31). Catalysed by 6-phosphogluconolactonase: pgl (IAR63_09580).
Step 3: 6-Phospho-D-gluconate <=> D-Ribulose 5-phosphate. 6-Phospho-D-gluconate + NADP+ <=> D-Ribulose 5-phosphate + CO2 + NADPH + H+ (R01528, EC 1.1.1.44). Catalysed by 6-phosphogluconate dehydrogenase: gndA (IAR63_07250). Alternatively: 6-Phospho-D-gluconate + NAD+ <=> D-Ribulose 5-phosphate + CO2 + NADH + H+ (R10221, EC 1.1.1.343). Catalysed by 6-phosphogluconate dehydrogenase: gndA.
Step 4: D-Ribulose 5-phosphate <=> D-Xylulose 5-phosphate. Reaction R01529 (IAR63_16830), as in step 13 of module M00165.
Step 5: From the product of step 3: D-Ribulose 5-phosphate <=> D-Ribose 5-phosphate. Reaction R01056 (rpiA), as in step 12 of module M00165.
Step 6: D-Ribose 5-phosphate + D-Xylulose 5-phosphate <=> Sedoheptulose 7-phosphate + D-Glyceraldehyde 3-phosphate. Reaction R01641 (tkt), as in step 11 of module M00165.
Step 7: Sedoheptulose 7-phosphate + D-Glyceraldehyde 3-phosphate <=> D-Erythrose 4-phosphate + D-Fructose 6-phosphate. Reaction R08575 (IAR63_05765), as in step 9 of module M00165.
Step 8: D-Erythrose 4-phosphate + D-Xylulose 5-phosphate <=> D-Fructose 6-phosphate + D-Glyceraldehyde 3-phosphate. Reaction R01067 (tkt), as in step 7 of module M00165.
Step 9: D-Fructose 6-phosphate <=> alpha-D-Glucose 6-phosphate. alpha-D-Glucose 6-phosphate <=> D-Fructose 6-phosphate (R13199, EC 5.3.1.9). Catalysed by glucose-6-phosphate isomerase: IAR63_01400.
Step 10: alpha-D-Glucose 6-phosphate <=> beta-D-Glucose 6-phosphate (R02739, EC 5.3.1.9). Catalysed by glucose-6-phosphate isomerase: IAR63_01400.

## De novo purine biosynthesis, PRPP + glutamine => IMP (module M00048, complete in this genome)
Step 1: 5-Phospho-alpha-D-ribose 1-diphosphate + L-Glutamine <=> 5-Phosphoribosylamine. 5-Phosphoribosylamine + Diphosphate + L-Glutamate <=> L-Glutamine + 5-Phospho-alpha-D-ribose 1-diphosphate + H2O (R01072, EC 2.4.2.14). Catalysed by amidophosphoribosyltransferase: IAR63_00985.
Step 2: 5-Phosphoribosylamine <=> 5'-Phosphoribosylglycinamide. ATP + 5-Phosphoribosylamine + Glycine <=> ADP + Orthophosphate + 5'-Phosphoribosylglycinamide (R04144, EC 6.3.4.13). Catalysed by phosphoribosylamine---glycine ligase: purD (IAR63_11105).
Step 3: 5'-Phosphoribosylglycinamide <=> 5'-Phosphoribosyl-N-formylglycinamide. 10-Formyltetrahydrofolate + 5'-Phosphoribosylglycinamide <=> Tetrahydrofolate + 5'-Phosphoribosyl-N-formylglycinamide (R04325, EC 2.1.2.2). Catalysed by phosphoribosylglycinamide formyltransferase 1: IAR63_11145.
Step 4: 5'-Phosphoribosyl-N-formylglycinamide <=> 2-(Formamido)-N1-(5'-phosphoribosyl)acetamidine. ATP + 5'-Phosphoribosyl-N-formylglycinamide + L-Glutamine + H2O <=> ADP + Orthophosphate + 2-(Formamido)-N1-(5'-phosphoribosyl)acetamidine + L-Glutamate (R04463, EC 6.3.5.3). Catalysed by phosphoribosylformylglycinamidine synthase subunit PurS: purS (IAR63_10090); phosphoribosylformylglycinamidine synthase subunit PurQ / glutaminase: purQ (IAR63_10095); phosphoribosylformylglycinamidine synthase subunit PurL: purL (IAR63_00990).
Step 5: 2-(Formamido)-N1-(5'-phosphoribosyl)acetamidine <=> Aminoimidazole ribotide. ATP + 2-(Formamido)-N1-(5'-phosphoribosyl)acetamidine <=> ADP + Orthophosphate + Aminoimidazole ribotide (R04208, EC 6.3.3.1). Catalysed by phosphoribosylformylglycinamidine cyclo-ligase: IAR63_14310.
Step 6: Aminoimidazole ribotide <=> 5-Carboxyamino-1-(5-phospho-D-ribosyl)imidazole. ATP + Aminoimidazole ribotide + HCO3- <=> ADP + Orthophosphate + 5-Carboxyamino-1-(5-phospho-D-ribosyl)imidazole (R07404, EC 6.3.4.18). Catalysed by 5-(carboxyamino)imidazole ribonucleotide synthase: IAR63_07530.
Step 7: 5-Carboxyamino-1-(5-phospho-D-ribosyl)imidazole <=> 1-(5-Phospho-D-ribosyl)-5-amino-4-imidazolecarboxylate (R07405, EC 5.4.99.18). Catalysed by 5-(carboxyamino)imidazole ribonucleotide mutase: purE (IAR63_15760).
Step 8: 1-(5-Phospho-D-ribosyl)-5-amino-4-imidazolecarboxylate <=> 1-(5'-Phosphoribosyl)-5-amino-4-(N-succinocarboxamide)-imidazole. ATP + 1-(5-Phospho-D-ribosyl)-5-amino-4-imidazolecarboxylate + L-Aspartate <=> ADP + Orthophosphate + 1-(5'-Phosphoribosyl)-5-amino-4-(N-succinocarboxamide)-imidazole (R04591, EC 6.3.2.6). Catalysed by phosphoribosylaminoimidazole-succinocarboxamide synthase: IAR63_14180.
Step 9: 1-(5'-Phosphoribosyl)-5-amino-4-(N-succinocarboxamide)-imidazole <=> 1-(5'-Phosphoribosyl)-5-amino-4-imidazolecarboxamide. 1-(5'-Phosphoribosyl)-5-amino-4-(N-succinocarboxamide)-imidazole <=> Fumarate + 1-(5'-Phosphoribosyl)-5-amino-4-imidazolecarboxamide (R04559, EC 4.3.2.2). Catalysed by adenylosuccinate lyase: IAR63_15850.
Step 10: 1-(5'-Phosphoribosyl)-5-amino-4-imidazolecarboxamide <=> 1-(5'-Phosphoribosyl)-5-formamido-4-imidazolecarboxamide. 10-Formyltetrahydrofolate + 1-(5'-Phosphoribosyl)-5-amino-4-imidazolecarboxamide <=> Tetrahydrofolate + 1-(5'-Phosphoribosyl)-5-formamido-4-imidazolecarboxamide (R04560, EC 2.1.2.3). Catalysed by phosphoribosylaminoimidazolecarboxamide formyltransferase / IMP cyclohydrolase: purH (IAR63_05255).
Step 11: 1-(5'-Phosphoribosyl)-5-formamido-4-imidazolecarboxamide <=> IMP. IMP + H2O <=> 1-(5'-Phosphoribosyl)-5-formamido-4-imidazolecarboxamide (R01127, EC 3.5.4.10). Catalysed by phosphoribosylaminoimidazolecarboxamide formyltransferase / IMP cyclohydrolase: purH.

## Glycolysis (Embden-Meyerhof pathway), glucose => pyruvate (module M00001, complete in this genome)
Step 1: alpha-D-Glucose <=> alpha-D-Glucose 6-phosphate. ATP + alpha-D-Glucose <=> ADP + alpha-D-Glucose 6-phosphate (R01786, EC 2.7.1.2). Catalysed by glucokinase: IAR63_06350; glucokinase: IAR63_06080, IAR63_10995.
Step 2: alpha-D-Glucose 6-phosphate <=> D-Fructose 6-phosphate. Reaction R13199 (IAR63_01400), as in step 9 of module M00004.
Step 3: D-Fructose 6-phosphate <=> D-Fructose 1,6-bisphosphate. ATP + D-Fructose 6-phosphate <=> ADP + D-Fructose 1,6-bisphosphate (R00756, EC 2.7.1.11). Catalysed by ATP-dependent phosphofructokinase / diphosphate-dependent phosphofructokinase: IAR63_06290.
Step 4: D-Fructose 1,6-bisphosphate <=> Glycerone phosphate + D-Glyceraldehyde 3-phosphate. Reaction R01068 (fba), as in step 5 of module M00165.
Step 5: Glycerone phosphate <=> D-Glyceraldehyde 3-phosphate. Reaction R01015 (IAR63_05850), as in step 4 of module M00165.
Step 6: D-Glyceraldehyde 3-phosphate <=> 3-Phospho-D-glyceroyl phosphate. Reaction R01061 (gap, IAR63_07465), as in step 3 of module M00165. Alternatively: Reaction R01063 (IAR63_07465), as in step 3 of module M00165.
Step 7: 3-Phospho-D-glyceroyl phosphate <=> 3-Phospho-D-glycerate. Reaction R01512 (IAR63_04860), as in step 2 of module M00165.
Step 8: 3-Phospho-D-glycerate <=> 2-Phospho-D-glycerate. 2-Phospho-D-glycerate <=> 3-Phospho-D-glycerate (R01518, EC 5.4.2.12). Catalysed by 2,3-bisphosphoglycerate-independent phosphoglycerate mutase: IAR63_00760.
Step 9: 2-Phospho-D-glycerate <=> Phosphoenolpyruvate. 2-Phospho-D-glycerate <=> Phosphoenolpyruvate + H2O (R00658, EC 4.2.1.11). Catalysed by enolase 1/2/3: eno (IAR63_03860).
Step 10: Phosphoenolpyruvate <=> Pyruvate. ATP + Pyruvate <=> ADP + Phosphoenolpyruvate (R00200, EC 2.7.1.40). Catalysed by pyruvate kinase: pyk (IAR63_05770), IAR63_06060, pyk (IAR63_09840).

## Phylloquinone biosynthesis, chorismate (+ phytyl-PP) => phylloquinol (module M00932, complete in this genome)
Step 1: Chorismate <=> Isochorismate (R01717, EC 5.4.4.2). Catalysed by menaquinone-specific isochorismate synthase: IAR63_17355.
Step 2: Isochorismate <=> 2-Succinyl-5-enolpyruvyl-6-hydroxy-3-cyclohexene-1-carboxylate. Isochorismate + 2-Oxoglutarate <=> 2-Succinyl-5-enolpyruvyl-6-hydroxy-3-cyclohexene-1-carboxylate + CO2 (R08165, EC 2.2.1.9). Catalysed by 2-succinyl-5-enolpyruvyl-6-hydroxy-3-cyclohexene-1-carboxylate synthase: menD (IAR63_11470).
Step 3: 2-Succinyl-5-enolpyruvyl-6-hydroxy-3-cyclohexene-1-carboxylate <=> (1R,6R)-6-Hydroxy-2-succinylcyclohexa-2,4-diene-1-carboxylate. 2-Succinyl-5-enolpyruvyl-6-hydroxy-3-cyclohexene-1-carboxylate <=> (1R,6R)-6-Hydroxy-2-succinylcyclohexa-2,4-diene-1-carboxylate + Pyruvate (R08166, EC 4.2.99.20). Catalysed by 2-succinyl-6-hydroxy-2,4-cyclohexadiene-1-carboxylate synthase: menH (IAR63_04030).
Step 4: (1R,6R)-6-Hydroxy-2-succinylcyclohexa-2,4-diene-1-carboxylate <=> 2-Succinylbenzoate. 2-Succinylbenzoate + H2O <=> (1R,6R)-6-Hydroxy-2-succinylcyclohexa-2,4-diene-1-carboxylate (R04031, EC 4.2.1.113). Catalysed by o-succinylbenzoate synthase: IAR63_17365.
Step 5: 2-Succinylbenzoate <=> 2-Succinylbenzoyl-CoA. ATP + 2-Succinylbenzoate + CoA <=> AMP + Diphosphate + 2-Succinylbenzoyl-CoA (R04030, EC 6.2.1.26). Catalysed by o-succinylbenzoate---CoA ligase: IAR63_17370.
Step 6: 2-Succinylbenzoyl-CoA <=> 1,4-Dihydroxy-2-naphthoyl-CoA. 2-Succinylbenzoyl-CoA <=> 1,4-Dihydroxy-2-naphthoyl-CoA + H2O (R07263, EC 4.1.3.36). Catalysed by naphthoate synthase: menB (IAR63_12030).
Step 7: 1,4-Dihydroxy-2-naphthoyl-CoA <=> 1,4-Dihydroxy-2-naphthoate. 1,4-Dihydroxy-2-naphthoyl-CoA + H2O <=> 1,4-Dihydroxy-2-naphthoate + CoA (R07262, EC 3.1.2.28). Catalysed by 1,4-dihydroxy-2-naphthoyl-CoA hydrolase: IAR63_17375.
Step 8: 1,4-Dihydroxy-2-naphthoate <=> 2-Carboxy-1,4-naphthoquinone. Reaction R12254.
Step 9: 2-Carboxy-1,4-naphthoquinone + Phytyl diphosphate <=> 2-Phytyl-1,4-naphthoquinone. Phytyl diphosphate + 2-Carboxy-1,4-naphthoquinone <=> 2-Phytyl-1,4-naphthoquinone + Diphosphate + CO2 (R12255, EC 2.5.1.130). Catalysed by 2-carboxy-1,4-naphthoquinone phytyltransferase: IAR63_17360.
Step 10: 2-Phytyl-1,4-naphthoquinone <=> Demethylphylloquinol. 2-Phytyl-1,4-naphthoquinone + NADPH + H+ <=> Demethylphylloquinol + NADP+ (R11061, EC 1.6.5.12). Catalysed by demethylphylloquinone reductase: IAR63_12545.
Step 11: Demethylphylloquinol <=> Phylloquinol. Demethylphylloquinol + S-Adenosyl-L-methionine <=> Phylloquinol + S-Adenosyl-L-homocysteine (R04994, EC 2.1.1.329). Catalysed by demethylphylloquinol methyltransferase: ubiE (IAR63_05630).

## C5 isoprenoid biosynthesis, non-mevalonate pathway (module M00096, complete in this genome)
Step 1: D-Glyceraldehyde 3-phosphate + Pyruvate <=> 1-Deoxy-D-xylulose 5-phosphate. Pyruvate + D-Glyceraldehyde 3-phosphate <=> 1-Deoxy-D-xylulose 5-phosphate + CO2 (R05636, EC 2.2.1.7). Catalysed by 1-deoxy-D-xylulose-5-phosphate synthase: IAR63_15655.
Step 2: 1-Deoxy-D-xylulose 5-phosphate <=> 2-C-Methyl-D-erythritol 4-phosphate. 2-C-Methyl-D-erythritol 4-phosphate + NADP+ <=> 1-Deoxy-D-xylulose 5-phosphate + NADPH + H+ (R05688, EC 1.1.1.267). Catalysed by 1-deoxy-D-xylulose-5-phosphate reductoisomerase: IAR63_15090.
Step 3: 2-C-Methyl-D-erythritol 4-phosphate <=> 4-(Cytidine 5'-diphospho)-2-C-methyl-D-erythritol. 2-C-Methyl-D-erythritol 4-phosphate + CTP <=> 4-(Cytidine 5'-diphospho)-2-C-methyl-D-erythritol + Diphosphate (R05633, EC 2.7.7.60). Catalysed by 2-C-methyl-D-erythritol 4-phosphate cytidylyltransferase: IAR63_01435.
Step 4: 4-(Cytidine 5'-diphospho)-2-C-methyl-D-erythritol <=> 2-Phospho-4-(cytidine 5'-diphospho)-2-C-methyl-D-erythritol. 4-(Cytidine 5'-diphospho)-2-C-methyl-D-erythritol + ATP <=> 2-Phospho-4-(cytidine 5'-diphospho)-2-C-methyl-D-erythritol + ADP (R05634, EC 2.7.1.148). Catalysed by 4-diphosphocytidyl-2-C-methyl-D-erythritol kinase: IAR63_03790.
Step 5: 2-Phospho-4-(cytidine 5'-diphospho)-2-C-methyl-D-erythritol <=> 2-C-Methyl-D-erythritol 2,4-cyclodiphosphate. 2-Phospho-4-(cytidine 5'-diphospho)-2-C-methyl-D-erythritol <=> 2-C-Methyl-D-erythritol 2,4-cyclodiphosphate + CMP (R05637, EC 4.6.1.12). Catalysed by 2-C-methyl-D-erythritol 2,4-cyclodiphosphate synthase: IAR63_03840.
Step 6: 2-C-Methyl-D-erythritol 2,4-cyclodiphosphate <=> 1-Hydroxy-2-methyl-2-butenyl 4-diphosphate. 2-C-Methyl-D-erythritol 2,4-cyclodiphosphate + 2 Reduced ferredoxin <=> 1-Hydroxy-2-methyl-2-butenyl 4-diphosphate + H2O + 2 Oxidized ferredoxin (R08689, EC 1.17.7.1). Catalysed by (E)-4-hydroxy-3-methylbut-2-enyl-diphosphate synthase: ispG (IAR63_15735). Alternatively: 1-Hydroxy-2-methyl-2-butenyl 4-diphosphate + H2O + Oxidized flavodoxin <=> 2-C-Methyl-D-erythritol 2,4-cyclodiphosphate + Reduced flavodoxin (R10859, EC 1.17.7.3). Catalysed by (E)-4-hydroxy-3-methylbut-2-enyl-diphosphate synthase: ispG.
Step 7: 1-Hydroxy-2-methyl-2-butenyl 4-diphosphate <=> Isopentenyl diphosphate. 1-Hydroxy-2-methyl-2-butenyl 4-diphosphate + 2 Reduced ferredoxin + 2 H+ <=> Isopentenyl diphosphate + 2 Oxidized ferredoxin + H2O (R05884, EC 1.17.7.4). Catalysed by 4-hydroxy-3-methylbut-2-en-1-yl diphosphate reductase: IAR63_12025.
Step 8: Isopentenyl diphosphate <=> Dimethylallyl diphosphate (R01123, EC 5.3.3.2). Catalysed by isopentenyl-diphosphate Delta-isomerase: IAR63_05895.

## Lysine biosynthesis, DAP aminotransferase pathway, aspartate => lysine (module M00527, complete in this genome)
Step 1: L-Aspartate <=> 4-Phospho-L-aspartate. ATP + L-Aspartate <=> ADP + 4-Phospho-L-aspartate (R00480, EC 2.7.2.4). Catalysed by aspartate kinase: IAR63_05760.
Step 2: 4-Phospho-L-aspartate <=> L-Aspartate 4-semialdehyde. L-Aspartate 4-semialdehyde + Orthophosphate + NADP+ <=> 4-Phospho-L-aspartate + NADPH + H+ (R02291, EC 1.2.1.11). Catalysed by aspartate-semialdehyde dehydrogenase: IAR63_08925.
Step 3: L-Aspartate 4-semialdehyde <=> (2S,4S)-4-Hydroxy-2,3,4,5-tetrahydrodipicolinate. L-Aspartate 4-semialdehyde + Pyruvate <=> (2S,4S)-4-Hydroxy-2,3,4,5-tetrahydrodipicolinate + H2O (R10147, EC 4.3.3.7). Catalysed by 4-hydroxy-tetrahydrodipicolinate synthase: dapA (IAR63_08930).
Step 4: (2S,4S)-4-Hydroxy-2,3,4,5-tetrahydrodipicolinate <=> 2,3,4,5-Tetrahydrodipicolinate. 2,3,4,5-Tetrahydrodipicolinate + NAD+ + H2O <=> (2S,4S)-4-Hydroxy-2,3,4,5-tetrahydrodipicolinate + NADH + H+ (R04198, EC 1.17.1.8). Catalysed by 4-hydroxy-tetrahydrodipicolinate reductase: IAR63_07085. Alternatively: 2,3,4,5-Tetrahydrodipicolinate + NADP+ + H2O <=> (2S,4S)-4-Hydroxy-2,3,4,5-tetrahydrodipicolinate + NADPH + H+ (R04199, EC 1.17.1.8). Catalysed by 4-hydroxy-tetrahydrodipicolinate reductase: IAR63_07085.
Step 5: 2,3,4,5-Tetrahydrodipicolinate <=> LL-2,6-Diaminoheptanedioate. LL-2,6-Diaminoheptanedioate + 2-Oxoglutarate <=> 2,3,4,5-Tetrahydrodipicolinate + L-Glutamate + H2O (R07613, EC 2.6.1.83). Catalysed by LL-diaminopimelate aminotransferase: IAR63_03425, IAR63_16900.
Step 6: LL-2,6-Diaminoheptanedioate <=> meso-2,6-Diaminoheptanedioate (R02735, EC 5.1.1.7). Catalysed by diaminopimelate epimerase: IAR63_04405.
Step 7: meso-2,6-Diaminoheptanedioate <=> L-Lysine. meso-2,6-Diaminoheptanedioate <=> L-Lysine + CO2 (R00451, EC 4.1.1.20). Catalysed by diaminopimelate decarboxylase: lysA (IAR63_13010).

## PreQ1 biosynthesis, GTP => 7-Aminomethyl-7-deazaguanine (module M00988, complete in this genome)
Step 1: GTP <=> Formamidopyrimidine nucleoside triphosphate. GTP + H2O <=> Formamidopyrimidine nucleoside triphosphate (R00428, EC 3.5.4.16). Catalysed by GTP cyclohydrolase IA: folE (IAR63_11990).
Step 2: Formamidopyrimidine nucleoside triphosphate <=> 2,5-Diaminopyrimidine nucleoside triphosphate. Formamidopyrimidine nucleoside triphosphate + H2O <=> 2,5-Diaminopyrimidine nucleoside triphosphate + Formate (R05046, EC 3.5.4.16). Catalysed by GTP cyclohydrolase IA: folE.
Step 3: 2,5-Diaminopyrimidine nucleoside triphosphate <=> 2,5-Diamino-6-(5'-triphosphoryl-3',4'-trihydroxy-2'-oxopentyl)-amino-4-oxopyrimidine (R05048, EC 3.5.4.16). Catalysed by GTP cyclohydrolase IA: folE.
Step 4: 2,5-Diamino-6-(5'-triphosphoryl-3',4'-trihydroxy-2'-oxopentyl)-amino-4-oxopyrimidine <=> 7,8-Dihydroneopterin 3'-triphosphate. 7,8-Dihydroneopterin 3'-triphosphate + H2O <=> 2,5-Diamino-6-(5'-triphosphoryl-3',4'-trihydroxy-2'-oxopentyl)-amino-4-oxopyrimidine (R04639, EC 3.5.4.16). Catalysed by GTP cyclohydrolase IA: folE.
Step 5: 7,8-Dihydroneopterin 3'-triphosphate <=> 6-Carboxy-5,6,7,8-tetrahydropterin. 7,8-Dihydroneopterin 3'-triphosphate + H2O <=> 6-Carboxy-5,6,7,8-tetrahydropterin + Acetaldehyde + Triphosphate (R09959, EC 4.1.2.50). Catalysed by 6-pyruvoyltetrahydropterin/6-carboxytetrahydropterin synthase: IAR63_08370, IAR63_13980.
Step 6: 6-Carboxy-5,6,7,8-tetrahydropterin <=> 7-Carboxy-7-carbaguanine. 6-Carboxy-5,6,7,8-tetrahydropterin <=> 7-Carboxy-7-carbaguanine + Ammonia (R10002, EC 4.3.99.3). Catalysed by 7-carboxy-7-deazaguanine synthase: IAR63_08425.
Step 7: 7-Carboxy-7-carbaguanine <=> 7-Cyano-7-carbaguanine. 2 ATP + Ammonia + 7-Carboxy-7-carbaguanine <=> 2 AMP + 2 Diphosphate + 7-Cyano-7-carbaguanine (R09978, EC 6.3.4.20). Catalysed by 7-cyano-7-deazaguanine synthase: queC (IAR63_09035).
Step 8: 7-Cyano-7-carbaguanine <=> 7-Aminomethyl-7-carbaguanine. 7-Aminomethyl-7-carbaguanine + 2 NADP+ <=> 7-Cyano-7-carbaguanine + 2 NADPH + 2 H+ (R07605, EC 1.7.1.13). Catalysed by 7-cyano-7-deazaguanine reductase: queF (IAR63_06050).

## Citrate cycle, first carbon oxidation, oxaloacetate => 2-oxoglutarate (module M00010, complete in this genome)
Step 1: Oxaloacetate + Acetyl-CoA <=> Citrate. Citrate + CoA <=> Acetyl-CoA + H2O + Oxaloacetate (R00351, EC 2.3.3.1, 2.3.3.5). Catalysed by citrate synthase: IAR63_13190; 2-methylcitrate synthase: IAR63_11705.
Step 2: Citrate <=> Isocitrate. Citrate <=> cis-Aconitate + H2O (R01325, EC 4.2.1.3). Catalysed by aconitate hydratase 2 / 2-methylisocitrate dehydratase: acnB (IAR63_06120). Then: Isocitrate <=> cis-Aconitate + H2O (R01900, EC 4.2.1.3). Catalysed by aconitate hydratase 2 / 2-methylisocitrate dehydratase: acnB. Alternatively: Citrate <=> Isocitrate (R01324, EC 4.2.1.3). Catalysed by aconitate hydratase 2 / 2-methylisocitrate dehydratase: acnB.
Step 3: Isocitrate <=> 2-Oxoglutarate. Isocitrate + NADP+ <=> Oxalosuccinate + NADPH + H+ (R01899, EC 1.1.1.42). Catalysed by isocitrate dehydrogenase: IAR63_16815. Then: Oxalosuccinate <=> 2-Oxoglutarate + CO2 (R00268, EC 1.1.1.42). Catalysed by isocitrate dehydrogenase: IAR63_16815. Alternatively: Isocitrate + NADP+ <=> 2-Oxoglutarate + CO2 + NADPH + H+ (R00267, EC 1.1.1.42). Catalysed by isocitrate dehydrogenase: IAR63_16815.

## UDP-MurNAc biosynthesis, Fru-6P => UDP-MurNAc (module M00995, complete in this genome)
Step 1: D-Fructose 6-phosphate <=> D-Glucosamine 6-phosphate. L-Glutamine + D-Fructose 6-phosphate <=> L-Glutamate + D-Glucosamine 6-phosphate (R00768, EC 2.6.1.16). Catalysed by glutamine---fructose-6-phosphate transaminase (isomerizing): glmS (IAR63_03275).
Step 2: D-Glucosamine 6-phosphate <=> alpha-D-Glucosamine 1-phosphate. alpha-D-Glucosamine 1-phosphate <=> D-Glucosamine 6-phosphate (R02060, EC 5.4.2.10). Catalysed by phosphoglucosamine mutase: IAR63_15845.
Step 3: alpha-D-Glucosamine 1-phosphate <=> N-Acetyl-alpha-D-glucosamine 1-phosphate. Acetyl-CoA + alpha-D-Glucosamine 1-phosphate <=> CoA + N-Acetyl-alpha-D-glucosamine 1-phosphate (R05332, EC 2.3.1.157). Catalysed by bifunctional UDP-N-acetylglucosamine pyrophosphorylase / glucosamine-1-phosphate N-acetyltransferase: glmU (IAR63_09500).
Step 4: N-Acetyl-alpha-D-glucosamine 1-phosphate <=> UDP-N-acetyl-alpha-D-glucosamine. UTP + N-Acetyl-alpha-D-glucosamine 1-phosphate <=> Diphosphate + UDP-N-acetyl-alpha-D-glucosamine (R00416, EC 2.7.7.23). Catalysed by bifunctional UDP-N-acetylglucosamine pyrophosphorylase / glucosamine-1-phosphate N-acetyltransferase: glmU.
Step 5: UDP-N-acetyl-alpha-D-glucosamine <=> UDP-N-acetyl-3-(1-carboxyvinyl)-D-glucosamine. Phosphoenolpyruvate + UDP-N-acetyl-alpha-D-glucosamine <=> UDP-N-acetyl-3-(1-carboxyvinyl)-D-glucosamine + Orthophosphate (R00660, EC 2.5.1.7). Catalysed by UDP-N-acetylglucosamine 1-carboxyvinyltransferase: murA (IAR63_05155).
